AGORA2 Escherichia coli MP021017 2: Purine catabolism
Organism: Escherichia coli MP021017 2
17 reactions and 23 genes.

reaction | equation | compartment | EC | gene rule | PMID
5aizc decarboxylase | 5-amino-1-(5-phospho-D-ribosyl)imidazole-4-carboxylate + H+ → 5-amino-1-(5-phospho-D-ribosyl)imidazole + CO2 | cytosol | 4.1.1.21 | (ECMP0210172_RS03805 and ECMP0210172_RS03800) or ECMP0210172_RS03800 or ECMP0210172_RS03805 | -
5-Hydroxyisourate amidohydrolase | 5-Hydroxyisourate + H2O ⇌ 5-Hydroxy-2-oxo-4-ureido-2,5-dihydro-1H-imidazole-5-carboxylate + H+ | cytosol | - | ECMP0210172_RS06815 or WP_000126556.1 | -
Adenosine Deaminase | Adenosine + H2O + H+ → Inosine + Ammonium | cytosol | 3.5.4.4 | ECMP0210172_RS00585 or WP_000567490.1 | -
Purine-Nucleoside Phosphorylase (Inosine) | Inosine + phosphate ⇌ Hypoxanthine + alpha-D-Ribose 1-phosphate | cytosol | 2.4.2.1, 2.4.2.15 | ECMP0210172_RS01365 or ECMP0210172_RS14415 or (WP_001410720.1 or WP_000224877.1) | -
Purine-Nucleoside Phosphorylase (Deoxyinosine) | Deoxyinosine + phosphate ⇌ 2-Deoxy-D-ribose 1-phosphate + Hypoxanthine | cytosol | 2.4.2.1, 2.4.2.4 | ECMP0210172_RS01365 or ECMP0210172_RS14415 or (WP_001410720.1 or WP_000224877.1) | -
Purine-Nucleoside Phosphorylase (Deoxyadenosine) | 2-deoxyadenosine + phosphate ⇌ 2-Deoxy-D-ribose 1-phosphate + Adenine | cytosol | 2.4.2.1 | ECMP0210172_RS01365 or ECMP0210172_RS14415 or (WP_000224877.1 or WP_001410720.1) | -
Purine-Nucleoside Phosphorylase (Deoxyguanosine) | Deoxyguanosine + phosphate ⇌ 2-Deoxy-D-ribose 1-phosphate + Guanine | cytosol | 2.4.2.1, 2.4.2.4 | ECMP0210172_RS01365 or ECMP0210172_RS14415 or (WP_000224877.1 or WP_001410720.1) | -
Guanine Deaminase | Guanine + H2O + H+ → Ammonium + Xanthine | cytosol | 3.5.4.3 | (ECMP0210172_RS17415 or WP_001295158.1) or (ECMP0210172_RS00585 or WP_000567490.1) | -
Xanthine phosphoribosyltransferase, reversible | Diphosphate + Xanthosine 5-phosphate ⇌ 5-Phospho-alpha-D-ribose 1-diphosphate + Xanthine | cytosol | 2.4.2.22, 2.4.2.8 | ECMP0210172_RS02105 or ECMP0210172_RS02715 or WP_001291990.1 | -
Xanthine:NAD+ Oxidoreductase | H2O + NAD+ + Xanthine → H+ + NADH + Urate | cytosol | 1.17.1.4 | ECMP0210172_RS17335 and ECMP0210172_RS17340 and ECMP0210172_RS17330 | -
Purine-Nucleoside Phosphorylase (Guanosine) | Guanosine + phosphate ⇌ Guanine + alpha-D-Ribose 1-phosphate | cytosol | 2.4.2.1, 2.4.2.15 | ECMP0210172_RS01365 or ECMP0210172_RS14415 or (WP_001410720.1 or WP_000224877.1) | -
Purine nucleoside:orthophosphate ribosyltransferase | Nebularine + phosphate ⇌ Purine + alpha-D-Ribose 1-phosphate | cytosol | - | WP_001410720.1 or WP_000224877.1 | -
adenosine hydrolase | Adenosine + H2O → Adenine + D-ribose | cytosol | 3.2.2.8 | ECMP0210172_RS01610 | -
allantoinase | Allantoin + H2O → allantoate + H+ | cytosol | 3.5.2.5 | ECMP0210172_RS03750 | -
5-Nucleotidase (IMP) | H2O + IMP → Inosine + phosphate | cytosol | 3.1.3.5, 3.1.3.99 | ECMP0210172_RS03620 | -
ureidoglycolate dehydrogenase | NAD+ + (-)-Ureidoglycolate → H+ + NADH + Oxalureate | cytosol | 1.1.1.154 | (ECMP0210172_RS03775 or WP_001408509.1) or (WP_001408509.1 or ECMP0210172_RS03775) | -
(S)-urdglyc[c]:nad[c]P+ oxidoreductase | NADP+ + (-)-Ureidoglycolate ⇌ H+ + NADPH + Oxalureate | cytosol | 1.1.1.154 | (ECMP0210172_RS03775 or WP_001408509.1) or (WP_001408509.1 or ECMP0210172_RS03775) | -

Genes: ECMP0210172_RS03805, ECMP0210172_RS03800, ECMP0210172_RS06815, WP_000126556.1, ECMP0210172_RS00585, WP_000567490.1, ECMP0210172_RS01610, ECMP0210172_RS03750, ECMP0210172_RS17415, WP_001295158.1, ECMP0210172_RS03620, WP_001410720.1, WP_000224877.1, ECMP0210172_RS01365, ECMP0210172_RS14415, ECMP0210172_RS03775, WP_001408509.1, ECMP0210172_RS02105, ECMP0210172_RS02715, WP_001291990.1, ECMP0210172_RS17335, ECMP0210172_RS17340, ECMP0210172_RS17330